Propanoate metabolism in an organism or community that the file does not name
Subsystem of bin4.mdl (vicru93/Community-scale-metabolic-modelling-in-AD), a genome-scale metabolic model of an organism or community that the file does not name. It holds 3 reactions and 8 genes.
The model file names no subsystems; reactions are grouped by the subsystem or pathway that their identifiers have in BiGG, VMH, KEGG or MetaCyc, so a group may be only a fragment of its pathway.

1. aldose reductase (methylglyoxal) (rxn01832_c0), EC 1.1.1.-
   NADPH + H+ + 2-Oxopropanal <-> NADP + Acetol  (cytosol)
   Genes: Acholeplasmataceae_bacterium.CDS.1403_mRNA and Acholeplasmataceae_bacterium.CDS.1403
   Rhea 27988, 27989; KEGG R02528; MetaNetX MNXR95788

2. Propane-1,3-diol:NAD+ 1-oxidoreductase (rxn01710_c0), EC 1.1.1.1, 1.1.1.202
   NADH + H+ + Propanal <-> NAD + Optal  (cytosol)
   Genes: Acholeplasmataceae_bacterium.CDS.105_mRNA and Acholeplasmataceae_bacterium.CDS.105
   Rhea 50707; KEGG R02377; MetaNetX MNXR95727

3. 2-oxobutanoate:ferredoxin 2-oxidoreductase (CoA-propanoylating) (rxn14178_c0), EC 1.2.7.1, 1.2.7.2
   CoA + 2-Oxobutyrate + 2 Oxidizedferredoxin -> CO2 + H+ + Propionyl-CoA + 2 Reducedferredoxin  (cytosol)
   Genes: Acholeplasmataceae_bacterium.CDS.1200 and Acholeplasmataceae_bacterium.CDS.1057 and Acholeplasmataceae_bacterium.CDS.1200_mRNA and Acholeplasmataceae_bacterium.CDS.1057_mRNA
   KEGG R01199; MetaNetX MNXR106860

Genes: Acholeplasmataceae_bacterium.CDS.1403_mRNA, Acholeplasmataceae_bacterium.CDS.1403, Acholeplasmataceae_bacterium.CDS.105_mRNA, Acholeplasmataceae_bacterium.CDS.105, Acholeplasmataceae_bacterium.CDS.1200, Acholeplasmataceae_bacterium.CDS.1057, Acholeplasmataceae_bacterium.CDS.1200_mRNA, Acholeplasmataceae_bacterium.CDS.1057_mRNA